One subsystem of AGORA2 Escherichia coli MS 200 1, a genome-scale metabolic model of Escherichia coli MS 200 1, version 2.01: 23 reactions and 22 genes.

- 2 ATP + L-glutamine + H2O + Bicarbonate => 2 ADP + Carbamoyl phosphate + L-glutamate + 2 H+ + phosphate in the cytosol. Carbamoyl-Phosphate Synthase (Glutamine-Hydrolysing) (EC 6.3.5.5), encoded by 749550.3.2543_4.peg or 749550.3.2544_1.peg. Rhea 18636; KEGG R00575; MetaNetX MNXR96485.
- L-aspartate + Carbamoyl phosphate => N-Carbamoyl-L-aspartate + H+ + phosphate in the cytosol. aspartate carbamoyltransferase (EC 2.1.3.2), encoded by 749550.3.3343_5.peg. Rhea 20016; KEGG R01397; MetaNetX MNXR96080.
- (S)-dihydroorotate + H2O <=> N-Carbamoyl-L-aspartate + H+ in the cytosol. Dihydroorotase (EC 3.5.2.3), encoded by 749550.3.2200_6.peg. Rhea 24299; KEGG R01993; MetaNetX MNXR97428.
- ATP + L-glutamine + H2O + UTP => ADP + CTP + L-glutamate + 2 H+ + phosphate in the cytosol. CTP Synthase (Glutamine) (EC 6.3.4.2), encoded by 749550.3.740_19.peg. Rhea 26429; KEGG R00573; MetaNetX MNXR96945.
- (S)-dihydroorotate + Ubiquinone-8 => Orotate + Ubiquinol-8 in the cytosol. dihydoorotic acid dehydrogenase (quinone8) (EC 1.3.5.2), encoded by 749550.3.2084_7.peg. MetaNetX MNXR68704.
- Orotate + 5-Phospho-alpha-D-ribose 1-diphosphate => Orotidine 5-phosphate + Diphosphate in the cytosol. Orotidine-5-phosphate pyrophosphate phosphoribosyltransferase (EC 2.4.2.10), encoded by 749550.3.2316_13.peg. MetaNetX MNXR69599.
- H+ + Orotidine 5-phosphate => CO2 + UMP in the cytosol. Orotidine-5-Phosphate Decarboxylase (EC 4.1.1.23), encoded by 749550.3.48_14.peg. Rhea 11599; KEGG R00965; MetaNetX MNXR102190.
- (S)-dihydroorotate + Menaquinone 8 => Menaquinol 8 + Orotate in the cytosol. dihydroorotic acid (menaquinone-8) (EC 1.3.5.2), encoded by 749550.3.2084_7.peg. MetaNetX MNXR26702.
- ATP + Uridine => ADP + H+ + UMP in the cytosol. Uridine Kinase (ATP:Uridine) (EC 2.7.1.213, 2.7.1.48), encoded by HMPREF9553_RS15145 or WP_001295424.1 or (WP_000808355.1 or HMPREF9553_RS19810). KEGG R00964; MetaNetX MNXR105162.
- Cytidine + dCTP => CMP + dCDP + H+ in the cytosol. cytidine kinase (dCTP:Cytidine) (EC 2.7.1.48), encoded by HMPREF9553_RS15145 or (HMPREF9553_RS19810 or WP_000808355.1). MetaNetX MNXR73903.
- Cytidine + dUTP => CMP + dUDP + H+ in the cytosol. cytidine kinase (dUTP:Cytidine) (EC 2.7.1.48), encoded by HMPREF9553_RS15145 or (HMPREF9553_RS19810 or WP_000808355.1). MetaNetX MNXR73904.
- Cytidine + dATP => CMP + dADP + H+ in the cytosol. cytidine kinase (dATP:Cytidine) (EC 2.7.1.48), encoded by HMPREF9553_RS15145 or (HMPREF9553_RS19810 or WP_000808355.1). MetaNetX MNXR59265.
- Cytidine + dGTP => CMP + dGDP + H+ in the cytosol. cytidine kinase (dGTP:Cytidine) (EC 2.7.1.48), encoded by HMPREF9553_RS15145 or (WP_000808355.1 or HMPREF9553_RS19810). MetaNetX MNXR73843.
- Cytidine + dTTP => CMP + dTDP + H+ in the cytosol. cytidine kinase (dTTP:Cytidine) (EC 2.7.1.48), encoded by HMPREF9553_RS15145 or (WP_000808355.1 or HMPREF9553_RS19810). MetaNetX MNXR73844.
- GTP + Uridine => GDP + H+ + UMP in the cytosol. uridine kinase (GTP:Uridine) (EC 2.7.1.48), encoded by HMPREF9553_RS15145 or WP_001295424.1 or (HMPREF9553_RS19810 or WP_000808355.1). KEGG R00968; MetaNetX MNXR105163.
- ITP(3-) + Uridine => H+ + IDP(3-) + UMP in the cytosol. uridine kinase (ITP:Uridine) (EC 2.7.1.48), encoded by HMPREF9553_RS15145 or WP_001295424.1 or (HMPREF9553_RS19810 or WP_000808355.1). KEGG R00970; MetaNetX MNXR105164.
- Uridine + UTP => H+ + UDP + UMP in the cytosol. uridine kinase (UTP:Uridine) (EC 2.7.1.48), encoded by HMPREF9553_RS15145 or (HMPREF9553_RS19810 or WP_000808355.1). MetaNetX MNXR73712.
- dCTP + Uridine => dCDP + H+ + UMP in the cytosol. uridine kinase (dCTP:Uridine) (EC 2.7.1.48), encoded by HMPREF9553_RS15145 or (WP_000808355.1 or HMPREF9553_RS19810). MetaNetX MNXR73895.
- dUTP + Uridine => dUDP + H+ + UMP in the cytosol. uridine kinase (dUTP:Uridine) (EC 2.7.1.48), encoded by HMPREF9553_RS15145 or (HMPREF9553_RS19810 or WP_000808355.1). MetaNetX MNXR73896.
- dATP + Uridine => dADP + H+ + UMP in the cytosol. uridine kinase (dATP:Uridine) (EC 2.7.1.48), encoded by HMPREF9553_RS15145 or (HMPREF9553_RS19810 or WP_000808355.1). MetaNetX MNXR59266.
- dGTP + Uridine => dGDP + H+ + UMP in the cytosol. uridine kinase (dGTP:Uridine) (EC 2.7.1.48), encoded by HMPREF9553_RS15145 or (HMPREF9553_RS19810 or WP_000808355.1). MetaNetX MNXR73814.
- dTTP + Uridine => dTDP + H+ + UMP in the cytosol. uridine kinase (dTTP:Uridine) (EC 2.7.1.48), encoded by HMPREF9553_RS15145 or (WP_000808355.1 or HMPREF9553_RS19810). MetaNetX MNXR73845.
- alpha-D-Ribose 5-phosphate + uracil <=> H2O + Pseudouridine 5-phosphate in the cytosol. yUMP synthetase (EC 4.2.1.70), encoded by (HMPREF9553_RS18365 and HMPREF9553_RS10360) or (HMPREF9553_RS15695 and HMPREF9553_RS11885 and (HMPREF9553_RS13810 or WP_000846343.1) and HMPREF9553_RS14040 and (WP_000079112.1 or HMPREF9553_RS19700) and HMPREF9553_RS23050). MetaNetX MNXR70083.

Genes: 749550.3.3343_5.peg, 749550.3.2543_4.peg, 749550.3.2544_1.peg, 749550.3.740_19.peg, 749550.3.2084_7.peg, 749550.3.2200_6.peg, 749550.3.48_14.peg, 749550.3.2316_13.peg, HMPREF9553_RS15145, WP_001295424.1, WP_000808355.1, HMPREF9553_RS19810, HMPREF9553_RS18365, HMPREF9553_RS10360, HMPREF9553_RS15695, HMPREF9553_RS11885, HMPREF9553_RS13810, WP_000846343.1, HMPREF9553_RS14040, WP_000079112.1, HMPREF9553_RS19700, HMPREF9553_RS23050

Subsystem: Pyrimidine synthesis